Model Exported from COBRA Toolbox (hongzhonglu/yeast_GEM_multi_omics_analysis): Lysine metabolism
Organism: Saccharomyces cerevisiae S288C
9 reactions and 13 genes.

reaction | equation | compartment | EC | gene rule | PMID
r_0018: 2-aminoadipate transaminase | 2-oxoadipic acid + L-glutamate <-> 2-oxoglutarate + L-2-aminoadipate | cytoplasm | - | YER152C or ARO8 or BNA3 | -
r_0678: L-aminoadipate-semialdehyde dehydrogenase (NADPH) | ATP + H+ + L-2-aminoadipate + NADPH -> AMP + diphosphate + L-allysine + NADP(+) | cytoplasm | - | LYS2 and LYS5 | -
r_0989: saccharopine dehydrogenase (NADP, L-glutamate forming) | H+ + L-allysine + L-glutamate + NADPH -> H2O + L-saccharopine + NADP(+) | cytoplasm | - | LYS9 | -
r_0988: saccharopine dehydrogenase (NAD, L-lysine forming) | H2O + L-saccharopine + NAD -> 2-oxoglutarate + H+ + L-lysine + NADH | cytoplasm | - | LYS1 | -
r_0027: 2-methylcitrate dehydratase | homocitrate <-> but-1-ene-1,2,4-tricarboxylic acid + H2O | cytoplasm | - | LYS4 | -
r_0542: homoacontinate hydratase | but-1-ene-1,2,4-tricarboxylic acid + H2O <-> homoisocitrate | cytoplasm | - | ACO2 or LYS4 | -
r_0545: homoisocitrate dehydrogenase | homoisocitrate + NAD -> 2-oxoadipic acid + CO2 + NADH | cytoplasm | - | LYS12 | -
r_4193: S-Adenosyl-L-methionine:histone-L-lysine N6-methyltransferase | S-adenosyl-L-methionine + L-lysine-[histone] <-> H+ + S-adenosyl-L-homocysteine + N6-methyl-L-lysine-[histone] | cytoplasm | - | SET1 or DOT1 or SET2 | -
r_4262: citrate hydroxymutase | citrate <-> isocitrate | cytoplasm | - | ACO2 | -

Genes: YER152C, ARO8, BNA3, LYS4, ACO2, LYS12, LYS2, LYS5, LYS1, LYS9, SET1, DOT1, SET2